# Cardiolipin Biosynthesis CL(i-13:0/i-13:0/a-25:0/a-21:0) (SMP0057300, PW058221)

Organism: Homo sapiens
Category: Disease

## Description
Cardiolipin (CL) is an important component of the inner mitochondrial membrane where it constitutes about 20% of the total lipid composition. It is essential for the optimal function of numerous enzymes that are involved in mitochondrial energy metabolism. (Wikipedia) Cardiolipin biosynthesis occurs mainly in the mitochondria, but there also exists an alternative synthesis route for CDP-diacylglycerol that takes place in the endoplasmic reticulum. This second route may supplement this pathway. All membrane-localized enzymes are coloured dark green in the image. First, dihydroxyacetone phosphate (or glycerone phosphate) from glycolysis is used by the cytosolic enzyme glycerol-3-phosphate dehydrogenase [NAD(+)] to synthesize sn-glycerol 3-phosphate. Second, the mitochondrial outer membrane enzyme glycerol-3-phosphate acyltransferase esterifies an acyl-group to the sn-1 position of sn-glycerol 3-phosphate to form 1-acyl-sn-glycerol 3-phosphate (lysophosphatidic acid or LPA). Third, the enzyme 1-acyl-sn-glycerol-3-phosphate acyltransferase converts LPA into phosphatidic acid (PA or 1,2-diacyl-sn-glycerol 3-phosphate) by esterifying an acyl-group to the sn-2 position of the glycerol backbone. PA is then transferred to the inner mitochondrial membrane to continue cardiolipin synthesis. Fourth, magnesium-dependent phosphatidate cytidylyltransferase catalyzes the conversion of PA into CDP-diacylglycerol. Fifth, CDP-diacylglycerol--glycerol-3-phosphate 3-phosphatidyltransferase synthesizes phosphatidylglycerophosphate (PGP). Sixth, phosphatidylglycerophosphatase and protein-tyrosine phosphatase dephosphorylates PGP to form phosphatidylglycerol (PG). Last, cardiolipin synthase catalyzes the synthesis of cardiolipin by transferring a phosphatidyl group from a second CDP-diacylglycerol to PG. It requires a divalent metal cation cofactor. Newly synthesized cardiolipins undergo remodeling, a process carried out by the enzyme tafazzin. A mutated tafazzin gene disrupts this post-synthetic remodeling and causes Barth syndrome (BTHS), an X-linked human disease (PMID: 16973164). BTHS patients seem to lack acyl specificity and consequently, many potential cardiolipin species can exist (PMID: 16226238).

## Reactions
1. NADH + Dihydroxyacetone phosphate + Hydrogen Ion => NAD + Glycerol 3-phosphate; enzyme: Glycerol-3-phosphate dehydrogenase [NAD(+)], cytoplasmic (GPD1)
2. Isotridecanoyl-CoA + Glycerol 3-phosphate => Coenzyme A + LPA(i-13:0/0:0); enzyme: Glycerol-3-phosphate acyltransferase 1, mitochondrial (GPAM)
3. LPA(i-13:0/0:0) + Isotridecanoyl-CoA => Coenzyme A + PA(i-13:0/i-13:0); enzyme: 1-acyl-sn-glycerol-3-phosphate acyltransferase epsilon (AGPAT5)
4. Cytidine triphosphate + PA(i-13:0/i-13:0) => CDP-DG(i-13:0/i-13:0) + Pyrophosphate; enzyme: Phosphatidate cytidylyltransferase 2 (CDS2); EC 2.7.7.41
5. CDP-DG(i-13:0/i-13:0) + Glycerol 3-phosphate => Cytidine monophosphate + PGP(i-13:0/i-13:0); enzyme: CDP-diacylglycerol--glycerol-3-phosphate 3-phosphatidyltransferase, mitochondrial (PGS1); EC 2.7.8.5
6. Water + PGP(i-13:0/i-13:0) => Phosphate + PG(i-13:0/i-13:0); enzyme: Phosphatidylglycerophosphatase and protein-tyrosine phosphatase 1 (PTPMT1)
7. PG(i-13:0/i-13:0) + CDP-DG(a-25:0/a-21:0) => Cytidine monophosphate + CL(i-13:0/i-13:0/a-25:0/a-21:0); enzyme: Cardiolipin synthase (CRLS1)

## Linked pathways
Glycolysis via Dihydroxyacetone phosphate

## Proteins
Phosphatidate cytidylyltransferase 2 (CDS2, O95674); Cardiolipin synthase (CRLS1, Q9UJA2); CDP-diacylglycerol--glycerol-3-phosphate 3-phosphatidyltransferase, mitochondrial (PGS1, Q32NB8); Glycerol-3-phosphate acyltransferase 1, mitochondrial (GPAM, Q9HCL2); Glycerol-3-phosphate dehydrogenase [NAD(+)], cytoplasmic (GPD1, P21695); Phosphatidylglycerophosphatase and protein-tyrosine phosphatase 1 (PTPMT1, Q8WUK0); 1-acyl-sn-glycerol-3-phosphate acyltransferase epsilon (AGPAT5, Q9NUQ2)

## Metabolites
CDP-DG(a-25:0/a-21:0); CDP-DG(i-13:0/i-13:0); CL(i-13:0/i-13:0/a-25:0/a-21:0); Coenzyme A; Cytidine monophosphate; Cytidine triphosphate; Dihydroxyacetone phosphate; Glycerol 3-phosphate; Hydrogen Ion; Isotridecanoyl-CoA; LPA(i-13:0/0:0); NAD; NADH; PA(i-13:0/i-13:0); PG(i-13:0/i-13:0); PGP(i-13:0/i-13:0); Phosphate; Pyrophosphate; Water

## References
PMID 16678169, PMID 21173190, PMID 22409430, PMID 18238778, PMID 16460752, PMID 24549054, PMID 7772607, PMID 14702039, PMID 17974005